lane122s000720_shovill (franciscozorrilla/soil_auxo): Exchange and demand reactions
Organism: an organism or community that the file does not name
217 reactions.

Boundary reactions, cytosol, leaves the system: P-Cresol; S-Adenosyl-4-methylthio-2-oxobutanoate; Heme O C49H56FeN4O5; Lipoate (protein bound); Molybdate; (2R,4S)-2-methyl-2,3,3,4-tetrahydroxytetrahydrofuran; Siroheme.
Boundary reactions, extracellular space, both ways: 1,5-Diaminopentane; 2,5-diketo-D-gluconate; 2-Dehydro-3-deoxy-D-gluconate; 2-Dehydro-D-gluconate; 2 Hydroxymethyl phenol; 2-Phosphoglycolate; 3 AMP; 3 CMP; 3-Methylbutanoic acid; 3 UMP; 4-Aminobutanoate; 4-Hydroxy-benzyl alcohol; 4-Hydroxybenzaldehyde; 4-Hydroxybenzoate; 4-Hydroxyphenylacetate; 5-Dehydro-D-gluconate; 5'-deoxyribose; L-alanine-L-glutamate; Alpha L Arabinan; L-Cysteate; Acetate; Acetaldehyde; N-Acetyl-D-glucosamine; R Acetoin; Adenosine; Agmatine; 2-Oxoglutarate; Beta-Alanine; Ala L asp L; Ala L glu L; D-Alanine; L-Alanine; D-Alanyl-D-alanine; N-Acetyl-D-glucosamine(anhydrous)N-Acetylmuramic acid; L-Arabinose; Arbutin; L-Arginine; L-Asparagine; Arsenite; Arsenate; Biotin; Butyrate (n-C4:0); Butanesulfonate; Butanesulfonate; Benzoate; Calcium; Cellulose (n=4 repeating units); Cellobiose; Cys Gly; Methanethiol; Choline; Choline sulfate; Citrate; Chloride; CO2; Co2+; L-Carnitine; Cytosine; Crotonobetaine; Copper; Cu+; Hydrogen cyanide; L-Cysteine; Cytidine; Deoxyadenosine; Deoxycytidine; Dextrin; Deoxyguanosine; Deoxyinosine; Deoxyribose; Deoxyuridine; Enterochelin; Ethanolamine; Ethanesulfonate; Ethanesulfonate; Ethanol; Fe2+; Iron (Fe3+); Fe(III)dicitrate; Ferrypyoverdine P putida KT2440 specific; Folate; Formate; D-Fructose; Fructoselysine; Fumarate; Sn-Glycero-3-phosphocholine; D-Galactose; D Galactarate; Galactitol; D-Galacturonate; D-Glucosamine; D-Glucose; D Gluconate; D-Glucarate; D-Glucuronate; L-Glutamine; L-Glutamate; Gly asn L; Gly asp L; Glycine; Gly glu L; Gly pro L C7H12N2O3; Glycine betaine; Glycerol 3-phosphate; Glycerol; Glycolate; Guanosine; Oxidized glutathione; Reduced glutathione; Guanine; Hydrogen; Hydrogen peroxide; H2O; Hydrogen sulfide; H+; Hexanesulfonate; L-Histidine; Hydroquinone; Hypoxanthine; Isocitrate; L-Isoleucine; Myo-Inositol; Inosine; Isethionic acid; Isethionate; Potassium; L-Lactate; Lactose; L-Leucine; Lipoate; L-Lysine; Alpha Methyl D glucoside; D-Malate; L-Malate; Maltose; Maltoheptaose; Maltotriose; Maltotetraose; D-Mannose; Beta Methylglucoside; Melibiose; Methanol; Met L ala L C8H16N2O3S; D-Methionine; L-Methionine; L methionine R oxide; L Methionine S oxide; Magnesium; S-Methyl-L-methionine; Manganese.
Boundary reactions, extracellular space, both ways: D-Mannitol; Molybdate; Methanesulfonate; Ammonium; Nitrite; Nitrate; Nitric oxide; O2; Octadecenoate (n-C18:1); L Ornithine; Oxalate; L-Phenylalanine; Phosphate; Pimelate; (R)-Pantothenate; Propionate (n-C3:0); Propanoyl phosphate; 1-Propanol; L-Proline; Putrescine; Pyoverdine P putida specific; Pyruvate; Raffinose; D-Ribose; Riboflavin C17H20N4O6; L-Rhamnose; Sulfur; Salmochelin-S4; Salmochelin-S4-Fe-III; Salicin; D-Sorbitol; D-Serine; L-Serine; Sulfite; Sulfate; Spermidine; Starch; Succinate; Sucrose; Sulfoacetate; Sulfoacetate; L-tartrate; Taurine; Thiocyanate; Thiamin; L-Threonine; Thymidine; Toluene; Trehalose; L-Tryptophan; Thiosulfate; L-Tyrosine; Uracil; Urate; Uridine; L-Valine; Xanthine; Xanthosine; D-Xylose; Zinc.